Taurine and hypotaurine metabolism in Pasteurella multocida 36950
Subsystem of Path2Models BMID000000140744, a genome-scale metabolic model of Pasteurella multocida 36950. It holds 4 reactions and 6 genes.
The model assigns no subsystems; reactions are grouped by the KEGG pathway of their KEGG reaction, so a group may be only a fragment of its pathway. Arrows are two-way because the pipeline did not curate directions.

1. acetyl-CoA:phosphate acetyltransferase (MNXR4502_i), EC 2.3.1.8
   CoA + acetyl phosphate(2-) ⇌ acetyl-CoA(4-) + phosphate  (intracellular)
   Genes: Pmu_07710 or MetaCyc_GJSX_761_MONOMER
   KEGG R00230

2. ATP:acetate phosphotransferase (MNXR390_i), EC 2.7.2.1, 2.7.2.15
   acetyl phosphate(2-) + ADP ⇌ acetate + ATP  (intracellular)
   Genes: Pmu_07700 or MetaCyc_GJSX_760_MONOMER
   KEGG R00315

3. L-glutamate:NAD+ oxidoreductase (deaminating) (MNXR32818_i), EC 1.4.1.2, 1.4.1.3, 1.4.1.4
   H2O + NAD(+) + L-glutamate ⇌ H(+) + NADH(2-) + NH4(+) + 2-oxoglutarate  (intracellular)
   Genes: Pmu_12800
   KEGG R00243

4. L-Alanine:NAD+ oxidoreductase (deaminating) (MNXR621_i), EC 1.4.1.1
   H2O + L-alanine zwitterion + NAD(+) ⇌ H(+) + NADH(2-) + NH4(+) + pyruvate  (intracellular)
   Genes: Pmu_12700
   KEGG R00396